One subsystem of AOryzifermentans (Anna-cell/mimeco), a genome-scale metabolic model of an organism or community that the file does not name: 4 reactions and 4 genes.

1. ATP:acetate phosphotransferase, EC 2.7.2.15, 2.7.2.1
   ATP + Acetate <-> ADP + Acetylphosphate  (cytosol)
   Genes: WP_089179116.1

2. 5,10-Methenyltetrahydrofolate 5-hydrolase(decyclizing), EC 3.5.4.9
   H2O + 5-10-Methenyltetrahydrofolate <-> H+ + 10-Formyltetrahydrofolate  (cytosol)
   Genes: WP_089178429.1

3. 10-Formyltetrahydrofolate amidohydrolase, EC 3.5.1.10
   H2O + 10-Formyltetrahydrofolate -> H+ + Formate + Tetrahydrofolate  (cytosol)
   Genes: WP_089178672.1

4. Guanine aminohydrolase, EC 3.5.4.3
   H2O + H+ + Guanine -> NH3 + XAN  (cytosol)
   Genes: WP_089178993.1

Subsystem: purine nucleobases degradation I (anaerobic)